Path2Models BMID000000141389: Benzoate degradation
Organism: Desulfurispirillum indicum (strain ATCC BAA-1389 / S5)
6 reactions and 7 genes.
The model assigns no subsystems; reactions are grouped by the KEGG pathway of their KEGG reaction, so a group may be only a fragment of its pathway. Arrows are two-way because the pipeline did not curate directions.

1. Acetyl-CoA:acetyl-CoA C-acetyltransferase, EC 2.3.1.16, 2.3.1.9
   CoA + acetoacetyl-CoA(4-) <=> 2 acetyl-CoA(4-)  (intracellular)
   Genes: Selin_1399

2. Succinyl-CoA:acetyl-CoA C-acyltransferase, EC 2.3.1.-, 2.3.1.16, 2.3.1.174
   CoA + 3-oxoadipyl-CoA(5-) <=> acetyl-CoA(4-) + succinyl-CoA(5-)  (intracellular)
   Genes: Selin_1408

3. acetaldehyde:NAD+ oxidoreductase (CoA-acetylating), EC 1.2.1.10
   H(+) + NADH(2-) + acetyl-CoA(4-) <=> CoA + acetaldehyde + NAD(+)  (intracellular)
   Genes: MetaCyc_GHGZ_1227_MONOMER

4. (S)-3-Hydroxybutanoyl-CoA:NADP+ oxidoreductase, EC 1.1.1.157, 1.1.1.35
   H(+) + acetoacetyl-CoA(4-) + NADPH <=> (S)-3-hydroxybutanoyl-CoA(4-) + NADP(+)  (intracellular)
   Genes: Selin_1398 or Selin_1409

5. (S)-3-Hydroxybutanoyl-CoA hydro-lyase, EC 4.2.1.-, 4.2.1.116, 4.2.1.17, 4.2.1.55
   H2O + crotonoyl-CoA(4-) <=> (S)-3-hydroxybutanoyl-CoA(4-)  (intracellular)
   Genes: MetaCyc_GHGZ_1429_MONOMER

6. R03966, EC 5.3.2.-, 5.3.2.6
   (3E)-2-oxohex-3-enedioate <=> (3E)-2-oxohex-3-enedioate  (intracellular)
   Genes: Selin_1330

Genes: Selin_1399, Selin_1398, Selin_1409, Selin_1408, Selin_1330, MetaCyc_GHGZ_1227_MONOMER, MetaCyc_GHGZ_1429_MONOMER